One subsystem of GCA_003269275.1 (dienerlab/2026_strain_course), a genome-scale metabolic model of an organism or community that the file does not name: 21 reactions and 2 genes.

1. Succinyl-CoA:acetyl-CoA C-acyltransferase, EC 2.3.1.16, 2.3.1.9
   CoA + 3-Oxoadipyl-CoA -> Acetyl-CoA + Succinyl-CoA  (cytosol)
   Genes: QLTS01000001_1_399

2. Acetyl-CoA:acetyl-CoA C-acetyltransferase, EC 2.3.1.16, 2.3.1.9
   2 Acetyl-CoA <-> CoA + Acetoacetyl-CoA  (cytosol)
   Genes: QLTS01000001_1_399

3. Acetoacetyl-CoA:acetate CoA-transferase, EC 2.8.3.1, 2.8.3.8
   Acetate + Acetoacetyl-CoA <-> Acetyl-CoA + Acetoacetate  (cytosol)
   Genes: QLTS01000001_1_400

4. acetyl-CoA:propanoyl-CoA 2-C-acetyltransferase, EC 2.3.1.16, 2.3.1.9
   Acetyl-CoA + Propionyl-CoA <-> CoA + 2-Methylacetoacetyl-CoA  (cytosol)
   Genes: QLTS01000001_1_399

5. butanoyl-CoA:acetyl-CoA C-butanoyltransferase, EC 2.3.1.16, 2.3.1.9
   Acetyl-CoA + Butyryl-CoA <-> CoA + 3-Oxohexanoyl-CoA  (cytosol)
   Genes: QLTS01000001_1_399

6. Octanoyl-CoA:acetyl-CoA C-acyltransferase, EC 2.3.1.16, 2.3.1.9
   Acetyl-CoA + Octanoyl-CoA <-> CoA + 3-Oxodecanoyl-CoA  (cytosol)
   Genes: QLTS01000001_1_399

7. myristoyl-CoA:acetylCoA C-myristoyltransferase, EC 2.3.1.16, 2.3.1.9
   Acetyl-CoA + Myristoyl-CoA <-> CoA + 3-Oxopalmitoyl-CoA  (cytosol)
   Genes: QLTS01000001_1_399

8. Decanoyl-CoA:acetyl-CoA C-acyltransferase, EC 2.3.1.16, 2.3.1.9
   Acetyl-CoA + Decanoyl-CoA <-> CoA + 3-Oxododecanoyl-CoA  (cytosol)
   Genes: QLTS01000001_1_399

9. Hexanoyl-CoA:acetyl-CoA C-acyltransferase, EC 2.3.1.16, 2.3.1.9
   Acetyl-CoA + Hexanoyl-CoA <-> CoA + 3-Oxooctanoyl-CoA  (cytosol)
   Genes: QLTS01000001_1_399

10. rxn03796, EC 2.3.1.16, 2.3.1.9
   CoA + Benzoyl acetyl-CoA <-> H+ + Acetyl-CoA + Benzoyl-CoA  (cytosol)
   Genes: QLTS01000001_1_399

11. Acyl-CoA:acetyl-CoA C-acyltransferase, EC 2.3.1.16, 2.3.1.9
   Acetyl-CoA + Acyl-CoA <-> CoA + 3-Oxoacyl-CoA  (cytosol)
   Genes: QLTS01000001_1_399

12. Lauroyl-CoA:acetyl-CoA C-acyltransferase, EC 2.3.1.16, 2.3.1.9
   Acetyl-CoA + Lauroyl-CoA <-> CoA + 3-Oxotetradecanoyl-CoA  (cytosol)
   Genes: QLTS01000001_1_399

13. rxn07681, EC 2.3.1.16, 2.3.1.9
   Acetyl-CoA + OPC6-CoA <-> CoA + 3-Oxo-OPC8-CoA  (cytosol)
   Genes: QLTS01000001_1_399

14. rxn07685, EC 2.3.1.16, 2.3.1.9
   Acetyl-CoA + OPC4-CoA <-> CoA + 3-Oxo-OPC6-CoA  (cytosol)
   Genes: QLTS01000001_1_399

15. rxn07689, EC 2.3.1.16, 2.3.1.9
   Acetyl-CoA + (+)-7-Isojasmonic acid CoA <-> CoA + 3-Oxo-OPC4-CoA  (cytosol)
   Genes: QLTS01000001_1_399

16. rxn07727, EC 2.3.1.16, 2.3.1.9
   Acetyl-CoA + (4Z,7Z,10Z,13Z,16Z,19Z)-Docosahexaenoyl-CoA <-> CoA + (6Z,9Z,12Z,15Z,18Z,21Z)-3-Oxotetracosahexa-6,9,12,15,18,21-enoyl-CoA  (cytosol)
   Genes: QLTS01000001_1_399

17. rxn07743, EC 2.3.1.16, 2.3.1.9
   Acetyl-CoA + (4Z,7Z,10Z,13Z,16Z)-Docosapentaenoyl-CoA <-> CoA + (6Z,9Z,12Z,15Z,18Z)-3-Oxotetracosapenta-6,9,12,15,18-enoyl-CoA  (cytosol)
   Genes: QLTS01000001_1_399

18. 7-methyl-3-oxo-6-octenoyl-CoA:acetyl-CoA C-acyltransferase, EC 2.3.1.16, 2.3.1.9
   CoA + 7-Methyl-3-oxo-6-octenoyl-CoA <-> Acetyl-CoA + 5-Methylhex-4-enoyl-CoA  (cytosol)
   Genes: QLTS01000001_1_399

19. 3-methylcrotonyl-CoA:acetyl-CoA C-acyltransferase, EC 2.3.1.16, 2.3.1.9
   CoA + 5-Methyl-3-oxo-4-hexenoyl-CoA <-> H+ + Acetyl-CoA + Dimethylacryloyl-CoA  (cytosol)
   Genes: QLTS01000001_1_399

20. acetyl-CoA C-acyltransferase, putative / 3-ketoacyl-CoA thiolase, putative, EC 2.3.1.16, 2.3.1.9
   CoA + 3alpha,7alpha-Dihydroxy-5beta-24-oxocholestanoyl-CoA -> Propionyl-CoA + Chenodeoxyglycocholoyl-CoA  (cytosol)
   Genes: QLTS01000001_1_399

21. 3-ketoacyl-CoA thiolase, EC 2.3.1.16, 2.3.1.9
   CoA + 3-Oxostearoyl-CoA -> H+ + Acetyl-CoA + Palmitoyl-CoA  (cytosol)
   Genes: QLTS01000001_1_399

Subsystem: acetoacetate degradation (to acetyl CoA)